Exchange and demand reactions in Acinetobacter baumannii ATCC 17978
Subsystem of Acinetobacter_baumannii_ATCC_17978_SEED_model (yw595/SEED), a genome-scale metabolic model of Acinetobacter baumannii ATCC 17978. It holds 104 reactions.

Boundary reactions, extracellular, both ways: L-Methionine S-oxide; Malonate; Thiamin; Na+_Na; met-L-ala-L; H2S2O3; L-Isoleucine; L-Tyrosine; HYXN; L-Phenylalanine; Choline; Vitamin B12r; Ca2+; H2O; ala-L-glu-L; D-Glucose; gly-asp-L; Gly-Cys; Fumarate; Myristic acid; gly-pro-L; L-Lactate; D-Serine; L-Methionine; Sulfate; MOPS; Succinate; D-Alanine; D-Fructose; L-Glutamate; Acetoacetate; Gly-Phe; Uracil; ethanesulfonate; Vitamin B12; L-Aspartate; Ornithine; L-Valine; Gly-Tyr; Phosphate; Nitrite; NH3; L-Tryptophan; XAN; L-Lysine; D-Methionine; Cytosine; Fe2+; Mn2+; Gly-Met; Mg_Mg; ala-L-Thr-L; L-Histidine; L-Serine; ocdca; Citrate; H+; Taurine; Zn2+; (R)-3-Hydroxybutanoate; Gly-Leu; Co2+; D-Glucarate; Gly-Gln; L-Leucine; L-Proline; Ala-Leu; butanesulfonate; D-Galactonate; O2; Glycine; Palmitate; Cu2+; methanesulfonate; Cd2+; L-Arginine; Butyrate; Hg2+; Cbl; CO2; Isethionate; Sulfoacetate; L-alanylglycine; K+; L-methionine R-oxide; Ala-His; Spermidine; BET; D-Mucic acid; Cl-; ala-L-asp-L; GLCN; gly-glu-L; L-Malate; gly-asn-L; fe3; Allantoin; Nitrate; Pb; Cys-Gly; Ala-Gln; L-Cysteate; hexanesulfonate.
Boundary reactions, cytosol, both ways: Biomass.